One subsystem of KBase model GCF_000196815.1, a genome-scale metabolic model of Nitrospira defluvii: 11 reactions and 10 genes.
The model file names no subsystems; reactions are grouped by the subsystem or pathway that their identifiers have in BiGG, VMH, KEGG or MetaCyc, so a group may be only a fragment of its pathway.

1. 5-Amino-2-oxopentanoate:2-oxoglutarate aminotransferase, EC 2.6.1.9
   2-Oxoglutarate + L-histidinol-phosphate <=> L-Glutamate + imidazole acetol-phosphate  (cytosol)
   Genes: NIDE_RS01940

2. 1-(5-phospho-D-ribosyl)-ATP:diphosphate phospho-alpha-D-ribosyl-transferase, EC 2.4.2.17
   ATP + PRPP => PPi + H+ + Phosphoribosyl-ATP  (cytosol)
   Genes: NIDE_RS04500 or NIDE_RS15750

3. Phosphoribosyl-ATP pyrophosphohydrolase, EC 3.6.1.31
   H2O + Phosphoribosyl-ATP => PPi + 2 H+ + Phosphoribosyl-AMP  (cytosol)
   Genes: NIDE_RS04535

4. 1-(5-phospho-D-ribosyl)-AMP 1,6-hydrolase, EC 3.5.4.19
   H2O + Phosphoribosyl-AMP <=> phosphoribosylformiminoaicar-phosphate  (cytosol)
   Genes: NIDE_RS04535

5. N-(5'-Phospho-D-ribosylformimino)-5-amino-1- (5''-phospho-D-ribosyl)-4-imidazolecarboxamide ketol-isomerase, EC 5.3.1.16
   H+ + phosphoribosylformiminoaicar-phosphate <=> phosphoribulosylformimino-AICAR-phosphate  (cytosol)
   Genes: NIDE_RS04525

6. Imidazole-glycerol-3-phosphate synthase, EC 2.4.2.-, 4.1.3.-, 4.3.2.10
   L-Glutamine + phosphoribulosylformimino-AICAR-phosphate => L-Glutamate + 2 H+ + D-erythro-imidazol-glycerol-phosphate + AICAR  (cytosol)
   Genes: NIDE_RS04530 and NIDE_RS04515

7. D-erythro-1-(Imidazol-4-yl)glycerol 3-phosphate hydro-lyase, EC 4.2.1.19
   D-erythro-imidazol-glycerol-phosphate => H2O + imidazole acetol-phosphate  (cytosol)
   Genes: NIDE_RS04510

8. Imidazole acetaldehyde:NAD+ oxidoreductase, EC 1.2.1.3
   H2O + NAD + Imidazole acetaldehyde => NADH + 2 H+ + 4-Imidazoleacetate  (cytosol)
   Genes: NIDE_RS18115

9. L-Histidinol-phosphate phosphohydrolase, EC 3.1.3.15
   H2O + L-histidinol-phosphate => Phosphate + L-Histidinol  (cytosol)

10. L-Histidinol:NAD+ oxidoreductase, EC 1.1.1.23
   NAD + L-Histidinol <=> NADH + H+ + L-Histidinal  (cytosol)
   Genes: NIDE_RS04505

11. L-Histidinal:NAD+ oxidoreductase, EC 1.1.1.23
   H2O + NAD + L-Histidinal => NADH + 2 H+ + L-Histidine  (cytosol)
   Genes: NIDE_RS04505

Genes: NIDE_RS01940, NIDE_RS04500, NIDE_RS15750, NIDE_RS04505, NIDE_RS04535, NIDE_RS04525, NIDE_RS04530, NIDE_RS04515, NIDE_RS18115, NIDE_RS04510

Subsystem: Histidine metabolism